BPE_RA5 (Devlin-Moyer/macaw): Pyruvate metabolism
Organism: an organism or community that the file does not name
19 reactions and 24 genes.

reaction | equation | compartment | EC | gene rule | PMID
(S)-malate:NAD+ oxidoreductase (decarboxylating) | NAD+ + (S)-Malate ⇌ NADH + CO2 + Pyruvate + H+ | system | 1.1.1.38, 1.1.1.39 | BP1120 or BP1064 or BP3456 | -
(S)-Lactate:ferricytochrome-c 2-oxidoreductase | 2 Ferricytochrome c + (S)-Lactate ⇌ Pyruvate + 2 H+ + 2 Ferrocytochrome c | system | 1.1.2.3 | BP0484 or BP1293 or BP1669 | -
ATP:pyruvate,water phosphotransferase | H2O + ATP + Pyruvate ⇌ Orthophosphate + AMP + Phosphoenolpyruvate | system | 2.7.9.2 | BP1436 | -
ATP:pyruvate,phosphate phosphotransferase | ATP + Orthophosphate + Pyruvate ⇌ Diphosphate + AMP + Phosphoenolpyruvate | system | 2.7.9.1 | BP1502 | -
phosphate:oxaloacetate carboxy-lyase (adding phosphate;phosphoenolpyruvate-forming); | Orthophosphate + Oxaloacetate ⇌ H2O + CO2 + Phosphoenolpyruvate | system | 4.1.1.31 | BP0215 | -
NTP:pyruvate O2-phosphotransferase | Pyruvate + Nucleoside triphosphate ⇌ Phosphoenolpyruvate + NDP | system | 2.7.1.40 | BP3333 | -
(S)-Malate:NADP+ oxidoreductase(oxaloacetate-decarboxylating) | NADP+ + (S)-Malate ⇌ NADPH + CO2 + Pyruvate + H+ | system | 1.1.1.40 | BP1120 or BP1064 or BP3456 | -
oxaloacetate carboxy-lyase (pyruvate-forming) | Oxaloacetate ⇌ CO2 + Pyruvate | system | 1.1.1.38, 1.1.1.40, 4.1.1.3 | BP0884 | -
(R)-Lactate:NAD+ oxidoreductase | NAD+ + (R)-Lactate ⇌ NADH + Pyruvate + H+ | system | 1.1.1.28 | BP0651 | -
ATP:acetate adenylyltransferase | ATP + Acetate ⇌ Diphosphate + Acetyl adenylate | system | 6.2.1.1 | BP2409 or BP2377 | -
acetyl adenylate:CoA acetyltransferase | CoA + Acetyl adenylate ⇌ AMP + Acetyl-CoA | system | 6.2.1.1 | BP2409 or BP2377 | -
acetyl-CoA:glyoxylate C-acetyltransferase (thioester-hydrolysing, carboxymethyl-forming); | CoA + (S)-Malate ⇌ H2O + Acetyl-CoA + Glyoxylate | system | 2.3.3.9 | BP3680 | -
(S)-malate:NADP+ oxidoreductase | NADP+ + (S)-Malate ⇌ NADPH + Oxaloacetate + H+ | system | 1.1.1.82, 1.1.1.299 | BP2365 | -
(S)-lactaldehyde:NAD+ oxidoreductase | H2O + NAD+ + (S)-Lactaldehyde ⇌ NADH + H+ + (S)-Lactate | system | 1.2.1.22 | BP0919 | -
(R)-S-Lactoylglutathione hydrolase | H2O + (R)-S-Lactoylglutathione → Glutathione + (R)-Lactate | system | 3.1.2.6 | BP3213 | -
(R)-S-Lactoylglutathione methylglyoxal-lyase (isomerizing) | (R)-S-Lactoylglutathione ⇌ Glutathione + Methylglyoxal | system | 4.4.1.5 | BP0038 | -
pyruvaldehyde:NAD+ oxidoreductase; | H2O + NAD+ + Methylglyoxal → NADH + Pyruvate + H+ | system | 1.2.1.22, 1.2.1.23 | BP0919 | -
(R)-Lactaldehyde:NAD+ oxidoreductase | NAD+ + (R)-Lactaldehyde ⇌ NADH + H+ + Methylglyoxal | system | 1.1.1.78, 1.1.1.79 | BP2304 or BP0283 | -
(R)-Lactate:ferricytochrome-c 2-oxidoreductase | 2 Ferricytochrome c + (R)-Lactate → Pyruvate + 2 H+ + 2 Ferrocytochrome c | system | 1.1.2.4 | BP2906 or BP3139 or BP0208 | -

Genes: BP0484, BP1293, BP1669, BP2906, BP3139, BP0208, BP1436, BP0919, BP1502, BP1120, BP1064, BP3456, BP0884, BP2409, BP2377, BP2365, BP0215, BP3680, BP0651, BP3213, BP3333, BP2304, BP0283, BP0038